One subsystem of AGORA2 Pseudomonas stutzeri CCUG 29243, a genome-scale metabolic model of Pseudomonas stutzeri CCUG 29243, version 2.01: 8 reactions and 10 genes.
Reactions are grouped by the subsystem they have in other AGORA2 strains.

reaction | equation | compartment | EC | gene rule | PMID
2-Oxo-2,5-dihydrofuran-5-acetate delta3-delat2-isomerase | Muconolactone <=> 5-Oxo-4,5-dihydrofuran-2-acetate | cytoplasm | 5.3.3.4 | A458_RS39300 | -
3-oxoadipate enol-lactone hydrolase | 5-Oxo-4,5-dihydrofuran-2-acetate + H2O => 3-Oxoadipate + H+ | cytoplasm | 3.1.1.24 | A458_RS27675 | -
4-oxalocrotonate tautomerase | 2-Hydroxymuconate <=> 4-Oxalocrotonate | cytoplasm | 5.3.2.6 | A458_RS28265 | -
benzoate 1,2-dioxygenase | benzoate + H+ + NADH + O2 => cis-1,2-dihydroxycyclohexa-3,5-diene-1-carboxylate + NAD+ | cytoplasm | 1.14.12.10 | A458_RS30890 or A458_RS30885 | -
1,2-dihydrodihydroxybenzoate dehydrogenase | cis-1,2-dihydroxycyclohexa-3,5-diene-1-carboxylate + NAD+ => Catechol + CO2 + H+ + NADH | cytoplasm | 1.3.1.25 | A458_RS30900 | -
Benzoate 1,2-dioxygenase, NADP | benzoate + H+ + NADPH + O2 => cis-1,2-dihydroxycyclohexa-3,5-diene-1-carboxylate + NADP+ | cytoplasm | 1.14.12.10 | A458_RS30890 or A458_RS30885 | -
4-carboxymuconolactone decarboxylase | 2-Carboxy-2,5-dihydro-5-oxofuran-2-acetate + H+ => 5-Oxo-4,5-dihydrofuran-2-acetate + CO2 | cytoplasm | 4.1.1.44 | A458_RS38895 or A458_RS39580 or A458_RS36990 | -
muconate cycloisomerase | cis,cis-Muconate + H+ <=> mucolactone | cytoplasm | 5.5.1.1 | A458_RS30910 | -

Subsystem: Benzoate degradation